One subsystem of MegaModel for ASV00011 from 11 GCFs (ModelSEED/ProjectNotebooks), a genome-scale metabolic model of an organism or community that the file does not name: 3 reactions and 3 genes.
The model file names no subsystems; reactions are grouped by the subsystem or pathway that their identifiers have in BiGG, VMH, KEGG or MetaCyc, so a group may be only a fragment of its pathway.

1. Phosphoserine Transaminase, EC 2.6.1.52
   3-phosphonatooxypyruvate(3-) + L-glutamate => O-Phospho-L-serine + 2-Oxoglutarate  (cytosol)
   Genes: 746361.3.579_2.peg

2. Phosphoserine Phosphatase (L-Serine), EC 3.1.3.3
   H2O + O-Phospho-L-serine => phosphate + L-serine  (cytosol)
   Genes: 746361.3.581_4.peg

3. Glycine Hydroxymethyltransferase, Reversible, EC 2.1.2.1
   L-serine + 5,6,7,8-Tetrahydrofolate <=> 5,10-Methylenetetrahydrofolate + Glycine + H2O  (cytosol)
   Genes: 746361.3.577.peg

Genes: 746361.3.577.peg, 746361.3.579_2.peg, 746361.3.581_4.peg

Subsystem: Glycine and Serine Metabolism